SRR9222249.asm1 (Gibbons-Lab/2021_microbiome_course_data): One carbon pool by folate
Organism: an organism or community that the file does not name
3 reactions and 4 genes.
The model file names no subsystems; reactions are grouped by the subsystem or pathway that their identifiers have in BiGG, VMH, KEGG or MetaCyc, so a group may be only a fragment of its pathway.

1. Dihydrofolate reductase (NAD+) (DHFR2i), EC 1.5.1.3
   7,8-Dihydrofolate + H+ + NADH => NAD+ + 5,6,7,8-Tetrahydrofolate  (cytosol)
   Genes: k141_74_81

2. Glycine cleavage complex (GCCb), EC 2.1.2.10
   S Aminomethyldihydrolipoylprotein CH6NS2X + 5,6,7,8-Tetrahydrofolate => Dihydrolipolprotein H2S2X + 5,10-Methylenetetrahydrofolate + Ammonium  (cytosol)
   Genes: k141_66_51 or (k141_41_103 and k141_66_51)

3. FGFT_1
   N1-(5-Phospho-D-ribosyl)glycinamide + H2O + 5,10-Methenyltetrahydrofolate => N2-Formyl-N1-(5-phospho-D-ribosyl)glycinamide + 2 H+ + 5,6,7,8-Tetrahydrofolate  (cytosol)
   Genes: k141_98_242

Genes: k141_74_81, k141_98_242, k141_66_51, k141_41_103